1006543.3 (emmamglass/PATHGENN): Thiamine metabolism
Organism: Staphylococcus aureus subsp. aureus T0131
9 reactions and 12 genes.
The model file names no subsystems; reactions are grouped by the subsystem or pathway that their identifiers have in BiGG, VMH, KEGG or MetaCyc, so a group may be only a fragment of its pathway.
Gene identifiers with a prefix, such as vhr:AL538_20305, appear to be sequence matches in KEGG and can belong to other species.

reaction | equation | compartment | EC | gene rule | PMID
Hydroxymethylpyrimidine Kinase (Phosphorylating) | Toxopyrimidine + ATP <=> ADP + H+ + 4-Amino-5-phosphomethyl-2-methylpyrimidine | cytosol | 2.7.1.49 | vhr:AL538_20305 or sut:SAT0131_02253 | -
Hydroxymethylpyrimidine Phosphokinase | 4-Amino-5-phosphomethyl-2-methylpyrimidine + ATP <=> ADP + 4-Amino-2-methyl-5-diphosphomethylpyrimidine | cytosol | 2.7.4.7 | vhr:AL538_20305 or sut:SAT0131_02253 | -
Tmp-Ppase | 4-Methyl-5--2-phosphoethyl-thiazole + 4-Amino-2-methyl-5-diphosphomethylpyrimidine + H+ <=> Thiamine phosphate + PPi | cytosol | 2.5.1.3 | sau:SA1894 | -
Rxnqt-4191.D | H2O + Thiamine phosphate => Thiamin + Phosphate + H+ | cytosol | 3.1.3.-, 3.1.3.100, 3.1.3.2 | sac:SACOL1234 or suk:SAA6008_02686 or llm:llmg_1854 or mle:ML0791 or psuu:Psuf_007680 | -
Thiamine Pyrophosphokinase | ATP + Thiamin <=> AMP + TPP + H+ | cytosol | 2.7.6.2 | sam:MW1106 | -
Thiamin Diphosphate Phosphohydrolase | H2O + TPP <=> Phosphate + H+ + Thiamine phosphate | cytosol | 3.6.1.15 | sac:SACOL1234 or mle:ML0791 or psuu:Psuf_007680 | -
ATP:thiamine phosphotransferase | ADP + Thiamine phosphate => ATP + Thiamin | cytosol | 2.7.1.89 | ooi:A6A10_01560 | -
Hydroxyethylthiazole Kinase | 4-Methyl-5--2-hydroxyethyl-thiazole + ATP <=> ADP + H+ + 4-Methyl-5--2-phosphoethyl-thiazole | cytosol | 2.7.1.50 | sac:SACOL2084 | -
Thiamin Hydrolase | Toxopyrimidine + 4-Methyl-5--2-hydroxyethyl-thiazole => H2O + Thiamin | cytosol | 3.5.99.2 | sau:SA1897 | -